FSW8-bin-1 (celawson87/reverseEcology): Streptomycin biosynthesis
Organism: an organism or community that the file does not name
5 reactions and 5 genes.
The model file names no subsystems; reactions are grouped by the subsystem or pathway that their identifiers have in BiGG, VMH, KEGG or MetaCyc, so a group may be only a fragment of its pathway.

reaction | equation | compartment | EC | gene rule | PMID
dTTP:alpha-D-glucose-1-phosphate thymidylyltransferase | Glucose-1-phosphate + TTP <=> PPi + dTDPglucose | cytosol | 2.7.7.24 | FSW8-bin-1_CDS_2445 | -
dTDPglucose 4,6-hydro-lyase | dTDPglucose => H2O + dTDP-4-oxo-6-deoxy-D-glucose | cytosol | 4.2.1.46 | FSW8-bin-1_CDS_2446 | -
dTDP-4-dehydro-6-deoxy-D-glucose 3,5-epimerase | dTDP-4-oxo-6-deoxy-D-glucose <=> dTDP-4-oxo-L-rhamnose | cytosol | 5.1.3.13 | FSW8-bin-1_CDS_2447 | -
dTDP-6-deoxy-L-mannose:NADP+ 4-oxidoreductase | NADP + dTDP-rhamnose <=> NADPH + H+ + dTDP-4-oxo-L-rhamnose | cytosol | 1.1.1.133 | FSW8-bin-1_CDS_2675 or FSW8-bin-1_CDS_2675 | -
1D myo Inositol 3 phosphate phosphohydrolase | H2O + Inositol 3-phosphate => Phosphate + L-Inositol | cytosol | 3.1.3.25 | FSW8-bin-1_CDS_2711 | -

Genes: FSW8-bin-1_CDS_2447, FSW8-bin-1_CDS_2446, FSW8-bin-1_CDS_2445, FSW8-bin-1_CDS_2711, FSW8-bin-1_CDS_2675